ArabidopsisCoreModel (SysBioInra/RBApy): sucrose degradation
Organism: Arabidopsis thaliana
3 reactions and 10 genes.

- Uridine diphosphate + Sucrose <=> UDP-Glucose + Fructose in the cytosol. Suc synthase (EC 2.4.1.13), encoded by 4*(SUS1 or SUS2 or SUS4).
- ATP + Fructose => ADP + H+, proton + Fructose 6-phosphate in the cytosol. Fructokinase (EC 2.7.1.4), encoded by FLN1 or HXK2 or AT2G31390 or AT3G59480.
- H2O, water + Sucrose => Glucose + Fructose in the cytosol. Fructofuranosidase (EC 3.2.1.26), encoded by CINV1 or CINV2.